One subsystem of MEint3163Balanced (celawson87/reverseEcology), a genome-scale metabolic model of an organism or community that the file does not name: 3 reactions and 1 gene.

1. Undecaprenyl-diphospho-N-acetylmuramoyl-(N-acetylglucosamine)-, EC 6.3.1.2
   ATP + Undecaprenyl-diphospho-N-acetylmuramoyl--N-acetylglucosamine-L-ala-D-glu-meso-2-6-diaminopimeloyl-D-ala-D-ala + NH3 -> H+ + Phosphate + ADP + Undecaprenyl-diphospho-N-acetylmuramoyl-(N-acetylglucosamine)-L-alanyl-D-glutaminyl-meso-2,6-diaminopimeloyl-D-alanyl-D-alanine  (cytoplasm)
   Genes: kb|g.236116.CDS.1097

2. Undecaprenyl-diphospho-N-acetylmuramoyl-(N-acetylglucosamine)-, EC 6.3.1.2
   ATP + NH3 + Undecaprenyl-diphospho-N-acetylmuramoyl-(N-acetylglucosamine)-L-alanyl-gamma-D-glutamyl-L-lysyl-D-alanyl-D-alanine -> H+ + Phosphate + ADP + Undecaprenyl-diphospho-N-acetylmuramoyl-(N-acetylglucosamine)-L-alanyl-D-isoglutaminyl-L-lysyl-D-alanyl-D-alanine  (cytoplasm)
   Genes: kb|g.236116.CDS.1097

3. Undecaprenyl-diphospho-N-acetylmuramoyl-(N-acetylglucosamine)-, EC 6.3.1.2
   ATP + NH3 + Undecaprenyl-diphospho-N-acetylmuramoyl-(N-acetylglucosamine)-L-alanyl-D-glutamyl-L-lysyl-D-alanyl-D-alanine -> H+ + Phosphate + ADP + Undecaprenyl-diphospho-N-acetylmuramoyl-(N-acetylglucosamine)-L-alanyl-D-glutaminyl-L-lysyl-D-alanyl-D-alanine  (cytoplasm)
   Genes: kb|g.236116.CDS.1097

Subsystem: Peptidoglycan Biosynthesis|Photorespiration (oxidative C2 cycle)|Glutamine synthetases|Peptidoglycan Biosynthesis 2|Glutamine, Glutamate, Aspartate and Asparagine Biosynthesis|Ammonia assimilation